blankName (saracardoso/Metabolic_Models): Artificial reactions
Organism: Homo sapiens
9 reactions.

- NADP+ [cytosol] + NADPH [nucleus] → NADP+ [nucleus] + NADPH [cytosol]. MAR09725, no gene assigned. Closed in the default model.
- (1aalpha,2beta,3alpha,11calpha)-1a,2,3,11c-tetrahydro-6,11-dimethylbenzo[6,7]phenanthro[3,4-b]oxirene-2,3-diol [cytosol] + (1R)-hydroxy-(2R)-glutathionyl-1,2-dihydronaphthalene [cytosol] + (1S)-hydroxy-(2S)-glutathionyl-1,2-dihydronaphthalene [cytosol] + 1,2-dihydroxy-3,4-epoxy-1,2,3,4-tetrahydronaphthalene [cytosol] + 1,2-naphthoquinone [cytosol] + 1,4-naphthoquinone [cytosol] + 1-naphthylamine [cytosol] + 1-nitro-5,6-dihydroxy-dihydronaphthalene [cytosol] + 1-nitro-5-glutathionyl-6-hydroxy-5,6-dihydronaphthalene [cytosol] + 1-nitro-5-hydroxy-6-glutathionyl-5,6-dihydronaphthalene [cytosol] + 1-nitro-7-glutathionyl-8-hydroxy-7,8-dihydronaphthalene [cytosol] + 1-nitro-7-hydroxy-8-glutathionyl-7,8-dihydronaphthalene [cytosol] + 2,2-dichloro-1,1-ethanediol [cytosol] + 2,3-dihydro-2-S-glutathionyl-3-hydroxy bromobenzene [cytosol] + 2-bromophenol [cytosol] + 3,4-dihydro-3-hydroxy-4-S-glutathionyl bromobenzene [cytosol] + 3-succinoylpyridine [cytosol] + 4-(methylnitrosamino)-1-(1-oxido-3-pyridinyl)-1-butanone [cytosol] + 4-(methylnitrosamino)-1-(3-pyridyl)-1-butanol glucuronide [cytosol] + 4-(methylnitrosamino)-1-(3-pyridyl-N-oxide)-1-butanol [cytosol] + 4,5-dihydro-4-hydroxy-5-S-glutathionyl-benzo[a]pyrene [cytosol] + 4-bromo-3,5-cyclohexadiene-1,2-dione [cytosol] + 6-[2,3-dihydroxy-1-(hydroxymethyl)propyl]-1,2-dihydro-7-hydroxy-9-methoxy-cyclopenta[c][1]benzopyran-3,4-dione [cytosol] + 7,8-dihydro-7-hydroxy-8-S-glutathionyl-benzo[a]pyrene [cytosol] + 7-hydroxymethyl-12-methylbenz[a]anthracene sulfate [cytosol] + 9-hydroxybenzo[a]pyrene-4,5-oxide [cytosol] + aflatoxin B1-endo-8,9-epoxide [cytosol] + aflatoxin B1-exo-8,9-epoxide-GSH [cytosol] + aflatoxin M1-8,9-epoxide [cytosol] + aflatoxin Q1 [cytosol] + benzo[a]pyrene-7,8-dihydrodiol-9,10-oxide [cytosol] + dichloroacetate [cytosol] + gamma-hydroxy-3-pyridinebutanoate [cytosol] + 2 hydrobromic acid [cytosol] + hydrochloride [cytosol] + nitrogen [cytosol] + NNAL-N-glucuronide [cytosol] + N-nitrosomethanamine [cytosol] + S-(1,2-dichlorovinyl)glutathione [cytosol] + S-(2,2-dichloro-1-hydroxy)ethyl glutathione [cytosol] + S-(2-hydroxyethyl)glutathione [cytosol] + trans-5,6-dihydro-5,6-dihydroxy-7,12-dimethylbenz[a]anthracene [cytosol] + trichloroethanol glucuronide [cytosol] → xenobiotics [extracellular]. MAR00035, no gene assigned. Closed in the default model.
- (11R)-HPETE [cytosol] + (13E)-11alpha-hydroxy-9,15-dioxoprost-13-enoate [cytosol] + (13E)-tetranor-16-carboxy-LTE4 [peroxisome] + (18R)-hydroxy-(5Z,8Z,11Z,14Z,16E)-eicosapentaenoic acid [cytosol] + 10,11-dihydro-12R-hydroxy-LTC4 [cytosol] + 10,11-dihydro-12R-hydroxy-LTC4 [mitochondria] + 10,11-dihydro-12R-hydroxy-LTC4 [peroxisome] + 10-HETE [cytosol] + 10-HETE [endoplasmic reticulum] + 10-hydroxy-octadec-(12Z)-enoate-9-beta-D-glucuronide [cytosol] + 10-hydroxy-octadec-(12Z)-enoate-9-beta-D-glucuronide [endoplasmic reticulum] + 11,12,15-THETA [cytosol] + 11,12-DHET [cytosol] + 11,12-dihydroxy-(5E,7E,9E,14Z)-eicosatetraenoate [cytosol] + 11,14,15-THETA [cytosol] + 11,15-cyclo-8,12,14-trihydroxy-(5Z,9E)-eicosadienoic acid [cytosol] + 11beta-hydroxyandrost-4-ene-3,17-dione [cytosol] + 11beta-hydroxyandrost-4-ene-3,17-dione [mitochondria] + 11beta-hydroxyandrost-4-ene-3,17-dione [endoplasmic reticulum] + 11-dehydro-thromboxane B2 [cytosol] + 11-HETE [cytosol] + 11-HpODE [cytosol] + 11-trans-LTE4 [cytosol] + 12(R)-HPETE [cytosol] + 12(S)-HHT [cytosol] + 12,20-diHETE [cytosol] + 12,20-diHETE [endoplasmic reticulum] + 12,20-dioxo-LTB4 [cytosol] + 12-epi-LTB4 [cytosol] + 12-hetre [cytosol] + 12-hydroperoxyeicosatetraenoate-glyceryl-ester [cytosol] + 12-hydroxy-13-O-D-glucuronoside-octadec-(9Z)-enoate [cytosol] + 12-hydroxy-13-O-D-glucuronoside-octadec-(9Z)-enoate [endoplasmic reticulum] + 12-hydroxy-arachidonate [endoplasmic reticulum] + 12-O-D-glucuronoside-13-hydroxyoctadec-(9Z)-enoate [cytosol] + 12-O-D-glucuronoside-13-hydroxyoctadec-(9Z)-enoate [endoplasmic reticulum] + 12-oxo-10,11-dihydro-20-COOH-LTB4 [cytosol] + 12-oxo-10,11-dihydro-20-COOH-LTB4 [endoplasmic reticulum] + 12-oxo-c-LTB3 [endoplasmic reticulum] + 12-oxoETE [cytosol] + 13(S)-HODE [cytosol] + 13,14-dihydro-15-keto-PGD2 [cytosol] + 13,14-dihydro-lipoxin A4 [cytosol] + 13-cis-retinoyl-beta-D-glucuronide [endoplasmic reticulum] + 13-HETE [cytosol] + 14,15-DHET [cytosol] + 14,15-EET [endoplasmic reticulum] + 15(S)-HEPE [cytosol] + 15(S)-HETrE [cytosol] + 15-deoxy-delta-12,14-PGD2 [cytosol] + 15-deoxy-delta-12,14-PGJ2 [cytosol] + 15-deoxy-PGD2 [cytosol] + 15-epi-lipoxin A4 [cytosol] + 15-epi-lipoxin A4 [peroxisome] + 15-epi-lipoxin A4 [endoplasmic reticulum] + 15-epi-lipoxin A5 [cytosol] + 15-epi-lipoxin A5 [peroxisome] + 15-epi-lipoxin A5 [endoplasmic reticulum] + 15-epi-lipoxin B4 [cytosol] + 15-epi-lipoxin B4 [peroxisome] + 15-epi-lipoxin B4 [endoplasmic reticulum] + 15-epi-lipoxin B5 [cytosol] + 15-epi-lipoxin B5 [peroxisome] + 15-epi-lipoxin B5 [endoplasmic reticulum] + 15-keto-prostaglandin F2alpha [cytosol] + 15-oxo-prostaglandin E2-glyceryl ester [cytosol] + 16(R)-HETE [cytosol] + 16,18-oxo-18-CoA-dinor-LTE4 [peroxisome] + 17-HETE [cytosol] + 18-COOH-LTB4 [mitochondria] + 18-COOH-LTE4 [peroxisome] + 18-HETE [cytosol] + 18-hydroxy-arachidonate [endoplasmic reticulum] + 19(S)-HETE [cytosol] + 20-hydroxy-5S-HETE [cytosol] + 20-hydroxy-LTB5 [cytosol] + 20-hydroxy-LTB5 [endoplasmic reticulum] + 20-OH-hepoxilin A3 [cytosol] + 20-OH-hepoxilin A3 [endoplasmic reticulum] + 20-trihydroxy-LTB4 [cytosol] + 3(S),10(R)-OH-octadeca-6-trans-4,12-cis-trienoate [mitochondria] + 3(S),10(R)-OH-octadeca-6-trans-4,12-cis-trienoate [peroxisome] + 5(S),6(S)-epoxy-15(R)-HEPE [nucleus] + 5(S)-HEPE [peroxisome] + 5(S)-HpEPE [nucleus] + 5,12,18R-TriHEPE [cytosol] + 5,12,20-TriHETE [cytosol] + 5,12-dihydroxy-(6E)-LTB5 [cytosol] + 5,15-DiHETE [cytosol] + 5,6-DHET [cytosol] + 5,6-EET [endoplasmic reticulum] + 5,6-epoxy-(8Z)-tetradecenoic acid [cytosol] + 5-oxo-12(R)-hydroxy-eicosa-(8E,10E,14Z)-trienoyl-CoA [cytosol] + 5-oxo-12(R)-hydroxy-eicosa-(8E,10E,14Z)-trienoyl-CoA [endoplasmic reticulum] + 5-oxo-12(S)-hydroxy-eicosa-(8E,10E,14Z)-trienoyl-CoA [cytosol] + 5-oxo-12(S)-hydroxy-eicosa-(8E,10E,14Z)-trienoyl-CoA [endoplasmic reticulum] + 6,7-dihydro-12-epi-LTB4 [cytosol] + 6,7-dihydro-12-epi-LTB4 [mitochondria] + 6,7-dihydro-12-epi-LTB4 [peroxisome] + 6,7-dihydro-LTB4 [cytosol] + 6,7-dihydro-LTB4 [mitochondria] + 6,7-dihydro-LTB4 [peroxisome] + 6,7-dihydro-LTB4 [endoplasmic reticulum] + 6-oxo-prostaglandin E1 [cytosol] + 6-oxo-prostaglandin F1alpha [endoplasmic reticulum] + 6-trans-12-epi-LTB4 [cytosol] + 6-trans-12-epi-LTB4 [mitochondria] + 6-trans-12-epi-LTB4 [peroxisome] + 6-trans-LTB4 [cytosol] + 6-trans-LTB4 [mitochondria] + 6-trans-LTB4 [peroxisome] + 7-HETE [cytosol] + 8(S)-HETE [cytosol] + 8,9-DHET [cytosol] + 8,9-EET [endoplasmic reticulum] + 8,9-epoxy-(5Z)-tetradecenoic acid [cytosol] + 8-HETE [cytosol] + 9-HETE [cytosol] + hepoxilin A3-c [cytosol] + hepoxilin A3-c [peroxisome] + leukotriene D5 [cytosol] + lipoxin A4 [nucleus] + lipoxin A4 [peroxisome] + lipoxin A4 [endoplasmic reticulum] + lipoxin B4 [peroxisome] + lipoxin B4 [endoplasmic reticulum] + malonic-dialdehyde [cytosol] + N-acetyl-LTE4 [cytosol] + N-acetyl-LTE4 [nucleus] + omega-carboxy-trinor-LTB4 [mitochondria] + omega-carboxy-trinor-LTB4 [peroxisome] + prostaglandin E2 [endoplasmic reticulum] + prostaglandin E3 [nucleus] + prostaglandin H1 [endoplasmic reticulum] + prostaglandin J2 [endoplasmic reticulum] + prostaglandin-PGB2-glyceryl ester [cytosol] + prostaglandin-PGE2-1-glyceryl ester [cytosol] + prostaglandin-PGE2-3-glyceryl ester [cytosol] + S-(11-hydroxy-9-deoxy-delta12-PGD2)-glutathione [cytosol] + S-(11-OH-9-deoxy-delta9,12-PGD2)-glutathione [cytosol] + S-(PGA1)-glutathione [cytosol] + S-(PGA2)-glutathione [cytosol] + S-(PGJ2)-glutathione [cytosol] + trioxilin A3 [cytosol] + trioxilin A3 [peroxisome] + trioxilin A3 [endoplasmic reticulum] + trioxilin B3 [cytosol] → arachidonate derivatives [extracellular]. MAR00036, no gene assigned.
- 16alpha-hydroxyestrone [cytosol] + 16alpha-hydroxyestrone [endoplasmic reticulum] + 19-hydroxytestosterone [endoplasmic reticulum] + 21-hydroxyallopregnanolone [cytosol] + 27alpha-hydroxy-7-dehydrocholesterol [cytosol] + 2-hydroxy-17beta-estradiol-1-S-glutathione [cytosol] + 2-hydroxy-17beta-estradiol-1-S-glutathione [mitochondria] + 2-hydroxy-17beta-estradiol-1-S-glutathione [peroxisome] + 2-hydroxy-17beta-estradiol-1-S-glutathione [endoplasmic reticulum] + 2-hydroxy-17beta-estradiol-4-S-glutathione [cytosol] + 2-hydroxy-17beta-estradiol-4-S-glutathione [mitochondria] + 2-hydroxy-17beta-estradiol-4-S-glutathione [peroxisome] + 2-hydroxy-17beta-estradiol-4-S-glutathione [endoplasmic reticulum] + 2-hydroxy-3-methoxy-17beta-estradiol [cytosol] + 2-hydroxy-3-methoxyestrone [cytosol] + 2-hydroxyestradiol-17beta [lysosome] + 2-hydroxyestradiol-17beta [endoplasmic reticulum] + 2-hydroxyestrone-1-S-glutathione [cytosol] + 2-hydroxyestrone-1-S-glutathione [mitochondria] + 2-hydroxyestrone-1-S-glutathione [peroxisome] + 2-hydroxyestrone-1-S-glutathione [endoplasmic reticulum] + 2-hydroxyestrone-4-S-glutathione [cytosol] + 2-hydroxyestrone-4-S-glutathione [mitochondria] + 2-hydroxyestrone-4-S-glutathione [peroxisome] + 2-hydroxyestrone-4-S-glutathione [endoplasmic reticulum] + 2-methoxyestradiol-17beta [cytosol] + 2-methoxyestrone [cytosol] + 2-methoxyestrone [endoplasmic reticulum] + 3alpha,7alpha,12alpha,25-tetrahydroxy-5beta-cholestane-24-one [endoplasmic reticulum] + 3alpha-hydroxy-5alpha-pregnan-20-one [cytosol] + 3-monoiodo-L-thyronine [endoplasmic reticulum] + 3-O-methyldopa [cytosol] + 4-(2-amino-3-hydroxyphenyl)-4-oxobutanoic acid-O-glucoside [cytosol] + 4-(methylnitrosamino)-1-(1-oxido-3-pyridinyl)-1-butanone [cytosol] + 4,6,7-trihydroxy-1,2,3,4-tetrahydroisoquinoline [cytosol] + 4,6-dihydroxyquinoline [cytosol] + 4,8-dihydroxyquinoline [cytosol] + 4-hydroxy-17beta-estradiol-2-S-glutathione [cytosol] + 4-hydroxy-17beta-estradiol-2-S-glutathione [mitochondria] + 4-hydroxy-17beta-estradiol-2-S-glutathione [peroxisome] + 4-hydroxy-17beta-estradiol-2-S-glutathione [endoplasmic reticulum] + 4-hydroxy-2-nonenal [cytosol] + 4-hydroxyestrone-2-S-glutathione [cytosol] + 4-hydroxyestrone-2-S-glutathione [mitochondria] + 4-hydroxyestrone-2-S-glutathione [peroxisome] + 4-hydroxyestrone-2-S-glutathione [endoplasmic reticulum] + 4-methoxy-17beta-estradiol [cytosol] + 4-methoxyestrone [cytosol] + estrone-2,3-semiquinone [endoplasmic reticulum] + estrone-3,4-semiquinone [endoplasmic reticulum] + methaneselenol [cytosol] → steroids [extracellular]. MAR00037, no gene assigned.
- 0.0721 glycyl-tRNA(gly) + 0.0801 L-alanyl-tRNA(ala) + 0.0512 L-arginyl-tRNA(arg) + 0.0375 L-asparaginyl-tRNA(asn) + 0.0556 L-aspartyl-tRNA(asp) + 0.0183 L-cysteinyl-tRNA(cys) + 0.0428 L-glutaminyl-tRNA(gln) + 0.0783 L-glutamyl-tRNA(glu) + 0.0228 L-histidyl-tRNA(his) + 0.0442 L-isoleucyl-tRNA(ile) + 0.0911 L-leucyl-tRNA(leu) + 0.0719 L-lysyl-tRNA(lys) + 0.0222 L-methionyl-tRNA(met) + 0.0368 L-phenylalanyl-tRNA(phe) + 0.051 L-prolyl-tRNA(pro) + 0.0661 L-seryl-tRNA(ser) + 0.0535 L-threonyl-tRNA(thr) + 0.0098 L-tryptophanyl-tRNA(trp) + 0.0281 L-tyrosyl-tRNA(tyr) + 0.0667 L-valyl-tRNA(val) → 0.0801 tRNA(ala) + 0.0512 tRNA(arg) + 0.0375 tRNA(asn) + 0.0556 tRNA(asp) + 0.0183 tRNA(cys) + 0.0428 tRNA(gln) + 0.0783 tRNA(glu) + 0.0721 tRNA(gly) + 0.0228 tRNA(his) + 0.0442 tRNA(ile) + 0.0911 tRNA(leu) + 0.0719 tRNA(lys) + 0.0222 tRNA(met) + 0.0368 tRNA(phe) + 0.051 tRNA(pro) + 0.0661 tRNA(ser) + 0.0535 tRNA(thr) + 0.0098 tRNA(trp) + 0.0281 tRNA(tyr) + 0.0667 tRNA(val) + protein pool biomass in the cytosol. Protein pool for biomass reaction, no gene assigned.
- 45 ATP [cytosol] + 0.0267 DNA [nucleus] + 45 H2O [cytosol] + 0.1124 RNA [cytosol] + 0.4062 glycogen [cytosol] + 0.0012 cofactor pool biomass [cytosol] + 5.3375 protein pool biomass [cytosol] + 0.2212 lipid pool biomass [cytosol] + 0.4835 metabolite pool biomass [cytosol] → 45 H+ [cytosol] + 45 Pi [cytosol] + biomass [cytosol]. Generic human cell biomass reaction, no gene assigned.
- 0.1155 cholesterol + 0.0115 cholesterol-ester pool + 0.0205 CL pool + 0.5029 PC-LD pool + 0.1905 PE-LD pool + 0.0692 PI pool + 0.019 PS-LD pool + 0.0613 SM pool + 0.0096 PG-CL pool → lipid pool biomass in the cytosol. Lipid pool for biomass reaction, no gene assigned.
- 0.0043 (S)-dihydroorotate + 0.0014 2,3-bisphospho-D-glycerate + 0.0022 3-phospho-D-glycerate + 0.0025 3-phosphoserine + 0.0002 acetyl-CoA + 0.0033 ADP + 0.0046 AKG + 0.0404 alanine + 0.0002 AMP + 0.0015 arginine + 0.0012 asparagine + 0.0865 aspartate + 0.0271 ATP + 0.0034 citrate + 0.0234 CoA + 0.0052 CTP + 0.0005 cysteine + 0.0001 dAMP + 0.0002 dCMP + 0.0094 DHAP + 0.0088 fructose-1,6-bisphosphate + 0.0006 fructose-6-phosphate + 0.0028 fumarate + 0.0008 GAP + 0.0002 GDP + 0.0039 glucose-6-phosphate + 0.3694 glutamate + 0.0998 glutamine + 0.0215 glycine + 0.0001 GMP + 0.0179 GSH + 0.0001 GSSG + 0.0039 GTP + 0.0024 histidine + 0.0002 isocitrate + 0.0102 isoleucine + 0.0102 leucine + 0.0029 lysine + 0.0081 malate + 0.0037 methionine + 0.0029 NAD+ + 0.0004 NADH + 0.0002 NADP+ + 0.0004 NADPH + 0.0049 phenylalanine + 0.0102 phenylpyruvate + 0.0071 proline + 0.034 pyruvate + 0.0002 ribose-5-phosphate + 0.0282 serine + 0.0388 threonine + 0.001 tryptophan + 0.0054 tyrosine + 0.0008 UDP + 0.0088 UDP-glucose + 0.0006 UDP-glucuronate + 0.052 UDP-N-acetylglucosamine + 0.0102 UTP + 0.0088 valine → metabolite pool biomass in the cytosol. Small metabolite pool for biomass reaction, no gene assigned.
- 0.0345 11-cis-retinol [cytosol] + 0.0172 18-hydroxy-all-trans-retinoate [cytosol] + 0.0172 18-hydroxy-all-trans-retinoate [endoplasmic reticulum] + 0.0172 24-oxo-1alpha,23,25-trihydroxyvitamin D3 [cytosol] + 0.0172 24-oxo-1alpha,23,25-trihydroxyvitamin D3 [mitochondria] + 0.0172 25-hydroxyvitamin D3-26,23-lactone [cytosol] + 0.0172 25-hydroxyvitamin D3-26,23-lactone [mitochondria] + 0.0345 3-carboxy-alpha-chromanol [cytosol] + 0.0172 4-hydroxyvitamin A1 [cytosol] + 0.0172 4-hydroxyvitamin A1 [endoplasmic reticulum] + 0.0172 4-OH-13-cis-retinal [cytosol] + 0.0172 4-OH-13-cis-retinal [endoplasmic reticulum] + 0.0172 4-OH-retinal [cytosol] + 0.0172 4-OH-retinal [endoplasmic reticulum] + 0.0345 4-oxo-13-cis-retinoate [endoplasmic reticulum] + 0.0172 4-oxo-9-cis-retinal [cytosol] + 0.0172 4-oxo-9-cis-retinal [endoplasmic reticulum] + 0.0172 4-oxo-9-cis-retinoyl-beta-glucuronide [cytosol] + 0.0172 4-oxo-9-cis-retinoyl-beta-glucuronide [endoplasmic reticulum] + 0.0172 4-oxo-all-trans-retinoate [cytosol] + 0.0172 4-oxo-all-trans-retinoate [endoplasmic reticulum] + 0.0345 4-oxoretinol [cytosol] + 0.0345 5,8-epoxy-13-cis-retinoate [cytosol] + 0.0345 9-cis-retinol [cytosol] + 0.0345 biotin [cytosol] + 0.0345 cobamide-coenzyme [mitochondria] + 0.0345 FADH2 [cytosol] + 0.0345 gamma-CEHC-glucuronide [cytosol] + 0.0345 heme [mitochondria] + 0.0345 L-carnitine [cytosol] + 0.0345 lipoic acid [cytosol] + 0.0345 N-retinylidene-N-retinylethanolamine [cytosol] + 0.0345 pyridoxal-phosphate [cytosol] + 0.0345 riboflavin [cytosol] + 0.0345 tetrahydrobiopterin [cytosol] + 0.0345 THF [cytosol] + 0.0345 thiamin-PP [cytosol] + 0.0345 ubiquinol [mitochondria] → cofactor pool biomass [cytosol]. Cofactors and vitamins pool for biomass reaction, no gene assigned.